bin62.mdl (vicru93/Community-scale-metabolic-modelling-in-AD): Citrate cycle (TCA cycle)
Organism: an organism or community that the file does not name
5 reactions and 24 genes.
The model file names no subsystems; reactions are grouped by the subsystem or pathway that their identifiers have in BiGG, VMH, KEGG or MetaCyc, so a group may be only a fragment of its pathway.

- ATP + Pyruvate + H2CO3 ⇌ ADP + Phosphate + Oxaloacetate + H+ in the cytosol. Pyruvate:carbon-dioxide ligase (ADP-forming) (EC 6.4.1.1), encoded by (bin62.fa_assembly.RAST.CDS.1517_mRNA and bin62.fa_assembly.RAST.CDS.117 and bin62.fa_assembly.RAST.CDS.117_mRNA and bin62.fa_assembly.RAST.CDS.1966 and bin62.fa_assembly.RAST.CDS.1966_mRNA and bin62.fa_assembly.RAST.CDS.1517) or (bin62.fa_assembly.RAST.CDS.41_mRNA and bin62.fa_assembly.RAST.CDS.41).
- L-Malate ⇌ H2O + Fumarate in the cytosol. (S)-malate hydro-lyase (fumarate-forming) (EC 4.2.1.2), encoded by bin62.fa_assembly.RAST.CDS.354 or bin62.fa_assembly.RAST.CDS.353.
- Isocitrate ⇌ H2O + cis-Aconitate in the cytosol. isocitrate hydro-lyase (cis-aconitate-forming) (EC 4.2.1.3), encoded by (bin62.fa_assembly.RAST.CDS.119_mRNA and bin62.fa_assembly.RAST.CDS.119) or (bin62.fa_assembly.RAST.CDS.109_mRNA and bin62.fa_assembly.RAST.CDS.1438 and bin62.fa_assembly.RAST.CDS.109 and bin62.fa_assembly.RAST.CDS.1438_mRNA).
- Citrate ⇌ H2O + cis-Aconitate in the cytosol. citrate hydro-lyase (cis-aconitate-forming) (EC 4.2.1.3, 4.2.1.4), encoded by (bin62.fa_assembly.RAST.CDS.119_mRNA and bin62.fa_assembly.RAST.CDS.119) or (bin62.fa_assembly.RAST.CDS.109_mRNA and bin62.fa_assembly.RAST.CDS.1438 and bin62.fa_assembly.RAST.CDS.109 and bin62.fa_assembly.RAST.CDS.1438_mRNA).
- CoA + 2-Oxoglutarate + 2 Oxidizedferredoxin → CO2 + H+ + Succinyl-CoA + 2 Reducedferredoxin in the cytosol. 2-oxoglutarate:ferredoxin oxidoreductase (decarboxylating) (EC 1.2.7.3), encoded by bin62.fa_assembly.RAST.CDS.2100 and bin62.fa_assembly.RAST.CDS.1572 and bin62.fa_assembly.RAST.CDS.1570 and bin62.fa_assembly.RAST.CDS.696 and bin62.fa_assembly.RAST.CDS.694 and bin62.fa_assembly.RAST.CDS.695 and bin62.fa_assembly.RAST.CDS.1571 and bin62.fa_assembly.RAST.CDS.2099.

Genes: bin62.fa_assembly.RAST.CDS.1517_mRNA, bin62.fa_assembly.RAST.CDS.117, bin62.fa_assembly.RAST.CDS.117_mRNA, bin62.fa_assembly.RAST.CDS.1966, bin62.fa_assembly.RAST.CDS.1966_mRNA, bin62.fa_assembly.RAST.CDS.1517, bin62.fa_assembly.RAST.CDS.41_mRNA, bin62.fa_assembly.RAST.CDS.41, bin62.fa_assembly.RAST.CDS.354, bin62.fa_assembly.RAST.CDS.353, bin62.fa_assembly.RAST.CDS.119_mRNA, bin62.fa_assembly.RAST.CDS.119, bin62.fa_assembly.RAST.CDS.109_mRNA, bin62.fa_assembly.RAST.CDS.1438, bin62.fa_assembly.RAST.CDS.109, bin62.fa_assembly.RAST.CDS.1438_mRNA, bin62.fa_assembly.RAST.CDS.2100, bin62.fa_assembly.RAST.CDS.1572, bin62.fa_assembly.RAST.CDS.1570, bin62.fa_assembly.RAST.CDS.696, bin62.fa_assembly.RAST.CDS.694, bin62.fa_assembly.RAST.CDS.695, bin62.fa_assembly.RAST.CDS.1571, bin62.fa_assembly.RAST.CDS.2099